KBase model GCF_000801275.2: Lysine biosynthesis
Organism: Vibrio nigripulchritudo
10 reactions and 8 genes.
The model file names no subsystems; reactions are grouped by the subsystem or pathway that their identifiers have in BiGG, VMH, KEGG or MetaCyc, so a group may be only a fragment of its pathway.

1. N6-Acetyl-LL-2,6-diaminoheptanedioate amidohydrolase (rxn01972_c0), EC 3.5.1.47
   H2O + N-acetyl-LL-2,6-diaminopimelate ⇌ Acetate + LL-2,6-Diaminopimelate  (cytosol)
   Genes: VIBNI_RS04125
   KEGG R02733

2. LL-2,6-Diaminoheptanedioate 2-epimerase (rxn01974_c0), EC 5.1.1.7
   LL-2,6-Diaminopimelate ⇌ meso-2,6-Diaminopimelate  (cytosol)
   Genes: VIBNI_RS17940
   KEGG R02735

3. UDP-N-acetylmuramoyl-L-alanyl-D-glutamate:(L)-meso-2,6-diaminoheptanedioate gamma-ligase (ADP-forming) (rxn02011_c0), EC 6.3.2.13
   ATP + meso-2,6-Diaminopimelate + UDP-N-acetylmuramoyl-L-alanyl-D-glutamate → ADP + Phosphate + H+ + UDP-N-acetylmuramoyl-L-alanyl-D-gamma-glutamyl-meso-2-6-diaminopimelate  (cytosol)
   Genes: VIBNI_RS20105 and VIBNI_RS01115
   KEGG R02788

4. UDP-N-acetylmuramoyl-L-alanyl-D-glutamyl-meso-2,6-diaminoheptanedioate:D-alanyl-D-alanine ligase(ADP-forming) (rxn03164_c0), EC 6.3.2.10, 6.3.2.15
   ATP + Ala-Ala + UDP-N-acetylmuramoyl-L-alanyl-D-gamma-glutamyl-meso-2-6-diaminopimelate → ADP + Phosphate + H+ + UDP-N-acetylmuramoyl-L-alanyl-D-glutamyl-6-carboxy-L-lysyl-D-alanyl- D-alanine  (cytosol)
   KEGG R04617

5. meso-2,6-diaminoheptanedioate carboxy-lyase (L-lysine-forming) (rxn00313_c0), EC 4.1.1.20
   H+ + meso-2,6-Diaminopimelate → CO2 + L-Lysine  (cytosol)
   Genes: VIBNI_RS17945
   KEGG R00451

6. N-Succinyl-LL-2,6-diaminoheptanedioate amidohydrolase (rxn01973_c0), EC 3.5.1.18
   H2O + N-Succinyl-L-2,6-diaminopimelate ⇌ Succinate + LL-2,6-Diaminopimelate  (cytosol)
   Genes: VIBNI_RS03385
   KEGG R02734

7. rxn03012 (rxn03012_c0), EC 3.5.99.-
   L-2-Amino-6-oxopimelate → H2O + H+ + tetrahydrodipicolinate  (cytosol)
   KEGG R04336

8. Succinyl-CoA:2,3,4,5-tetrahydropyridine-2,6-dicarboxylate N-succinyltransferase (rxn03031_c0), EC 2.3.1.117
   H2O + Succinyl-CoA + tetrahydrodipicolinate ⇌ CoA + N-Succinyl-L-2-amino-6-oxopimelate  (cytosol)
   Genes: VIBNI_RS02640
   KEGG R04365

9. N-Succinyl-L-2,6-diaminoheptanedioate:2-oxoglutarate amino-transferase (rxn03087_c0), EC 2.6.1.17
   2-Oxoglutarate + N-Succinyl-L-2,6-diaminopimelate ⇌ L-Glutamate + N-Succinyl-L-2-amino-6-oxopimelate  (cytosol)
   Genes: VIBNI_RS16950
   KEGG R04475

10. 2,3,4,5-Tetrahydrodipicolinate:NADP+ oxidoreductase (rxn02929_c0), EC 1.3.1.26
   NADPH + H+ + Dihydrodipicolinate → NADP + tetrahydrodipicolinate  (cytosol)
   KEGG R04199